A KEGG organism pathway
Organism: Synechococcus elongatus PCC6301 (Prokaryotes > Bacteria > Cyanobacteriota > Synechococcus)
Genes are placed on KEGG's reference pathway by orthology. The organism may not use every step.

Reactions
* L-Tyrosine <=> 3-(4-Hydroxyphenyl)pyruvate. L-Tyrosine + 2-Oxoglutarate <=> 3-(4-Hydroxyphenyl)pyruvate + L-Glutamate (R00734, EC 2.6.1.1, 2.6.1.9). Catalysed by aspartate aminotransferase: aspC (syc1565_c); histidinol-phosphate aminotransferase: hisC (syc0516_c).
* Tyramine => 4-Hydroxyphenylacetaldehyde. Tyramine + H2O + Oxygen <=> 4-Hydroxyphenylacetaldehyde + Ammonia + Hydrogen peroxide (R02382, EC 1.4.3.4). Catalysed by monoamine oxidase: syc1144_c.
* 3-(4-Hydroxyphenyl)pyruvate <=> 2-Hydroxy-3-(4-hydroxyphenyl)propenoate (R03342, EC 5.3.2.1). Catalysed by phenylpyruvate tautomerase: syc1511_d.
* Dopamine => 3,4-Dihydroxyphenylacetaldehyde. Dopamine + H2O + Oxygen <=> 3,4-Dihydroxyphenylacetaldehyde + Ammonia + Hydrogen peroxide (R04300, EC 1.4.3.4). Catalysed by monoamine oxidase: syc1144_c.
* 3-Methoxytyramine => 3-Methoxy-4-hydroxyphenylacetaldehyde. 3-Methoxytyramine + H2O + Oxygen <=> 3-Methoxy-4-hydroxyphenylacetaldehyde + Hydrogen peroxide + Ammonia (R04890, EC 1.4.3.4). Catalysed by monoamine oxidase: syc1144_c.
* L-Noradrenaline => 3,4-Dihydroxymandelaldehyde. L-Noradrenaline + H2O + Oxygen <=> 3,4-Dihydroxymandelaldehyde + Ammonia + Hydrogen peroxide (R02532, EC 1.4.3.4). Catalysed by monoamine oxidase: syc1144_c.
* L-Normetanephrine => 3-Methoxy-4-hydroxyphenylglycolaldehyde. L-Normetanephrine + H2O + Oxygen <=> 3-Methoxy-4-hydroxyphenylglycolaldehyde + Ammonia + Hydrogen peroxide (R04893, EC 1.4.3.4). Catalysed by monoamine oxidase: syc1144_c.
* L-Adrenaline => 3,4-Dihydroxymandelaldehyde. L-Adrenaline + H2O + Oxygen <=> 3,4-Dihydroxymandelaldehyde + Methylamine + Hydrogen peroxide (R02919, EC 1.4.3.4). Catalysed by monoamine oxidase: syc1144_c.
* L-Metanephrine => 3-Methoxy-4-hydroxyphenylglycolaldehyde. L-Metanephrine + H2O + Oxygen <=> 3-Methoxy-4-hydroxyphenylglycolaldehyde + Hydrogen peroxide + Methylamine (R04894, EC 1.4.3.4). Catalysed by monoamine oxidase: syc1144_c.
* 3,4-Dihydroxyphenylethyleneglycol <=> 3,4-Dihydroxymandelaldehyde. 3,4-Dihydroxyphenylethyleneglycol + NAD+ <=> 3,4-Dihydroxymandelaldehyde + NADH + H+ (R04880, EC 1.1.1.1). Catalysed by S-(hydroxymethyl)glutathione dehydrogenase / alcohol dehydrogenase: syc1059_d.

This pathway is Tyrosine metabolism - Synechococcus elongatus PCC6301.
KEGG pathway syc00350
Class: Metabolism > Amino acid metabolism
